One subsystem of KBase model GCF_000007905.1, a genome-scale metabolic model of Helicobacter hepaticus ATCC 51449: 5 reactions and 6 genes.
The model file names no subsystems; reactions are grouped by the subsystem or pathway that their identifiers have in BiGG, VMH, KEGG or MetaCyc, so a group may be only a fragment of its pathway.

reaction | equation | compartment | EC | gene rule | PMID
(S)-Malate:(acceptor) oxidoreductase | FAD + H+ + L-Malate ⇌ Oxaloacetate + FADH2 | cytosol | 1.1.5.4 | HH_RS08310 | -
phosphate:oxaloacetate carboxy-lyase (adding phosphate;phosphoenolpyruvate-forming) | Phosphate + Oxaloacetate + H+ ⇌ H2O + CO2 + Phosphoenolpyruvate | cytosol | 4.1.1.31 | HH_RS05825 | -
Acetyl phosphate phosphohydrolase | H2O + Acetylphosphate → Phosphate + Acetate + H+ | cytosol | 3.6.1.7 | HH_RS00650 | -
(S)-Malate:NADP+ oxidoreductase(oxaloacetate-decarboxylating) | NADP + L-Malate → NADPH + CO2 + Pyruvate | cytosol | 1.1.1.40 | HH_RS05350 | -
ATP:pyruvate,water phosphotransferase | H2O + ATP + Pyruvate → Phosphate + AMP + Phosphoenolpyruvate + 3 H+ | cytosol | 2.7.9.2 | HH_RS06965 and HH_RS08800 | -

Subsystem: Pyruvate metabolism